One subsystem of Path2Models BMID000000141501, a genome-scale metabolic model of Staphylococcus aureus (strain Mu50 / ATCC 700699): 12 reactions and 18 genes.
The model assigns no subsystems; reactions are grouped by the KEGG pathway of their KEGG reaction, so a group may be only a fragment of its pathway. Arrows are two-way because the pipeline did not curate directions.

reaction | equation | compartment | EC | gene rule | PMID
Acetyl-CoA:acetyl-CoA C-acetyltransferase | CoA + acetoacetyl-CoA(4-) ⇌ 2 acetyl-CoA(4-) | intracellular | 2.3.1.16, 2.3.1.9 | SAV0354 or SAV0576 | -
Acetyl-CoA:carbon-dioxide ligase (ADP-forming) | H(+) + malonyl-CoA(5-) + ADP + phosphate ⇌ acetyl-CoA(4-) + ATP + bicarbonate | intracellular | 6.4.1.2 | SAV1526 or SAV1527 or SAV1606 or SAV1607 or SAV1700 or SAV1701 | -
beta-alanine:2-oxoglutarate aminotransferase | 3-oxopropanoate + L-glutamate ⇌ beta-alanine zwitterion + 2-oxoglutarate | intracellular | 2.6.1.19, 2.6.1.55 | SAV2604 | -
L-Alanine:3-oxopropanoate aminotransferase | 3-oxopropanoate + L-alanine zwitterion ⇌ beta-alanine zwitterion + pyruvate | intracellular | 2.6.1.18 | SAV2604 | -
ATP:propanoate adenylyltransferase | H(+) + ATP + propionate ⇌ diphosphate(3-) + propanoyl-AMP(1-) | intracellular | 2.8.3.1, 6.2.1.1, 6.2.1.17 | SAV1733 or SAV2609 | -
Propionyladenylate:CoA propionyltransferase | H(+) + AMP + propionyl-CoA(4-) ⇌ CoA + propanoyl-AMP(1-) | intracellular | 6.2.1.1, 6.2.1.17 | SAV1733 or SAV2609 | -
ATP:propanoate phosphotransferase | ATP + propionate ⇌ propanoyl phosphate + ADP | intracellular | 2.7.2.1, 2.7.2.15 | SAV1711 | -
propanoyl-CoA:phosphate propanoyltransferase | CoA + propanoyl phosphate ⇌ propionyl-CoA(4-) + phosphate | intracellular | 2.3.1.8, 2.3.1.n10 | SAV0588 | -
propanoyl-CoA:formate C-propanoyltransferase | formate + propionyl-CoA(4-) ⇌ CoA + 2-oxobutanoate | intracellular | 2.3.1.54 | SAV0226 | -
2-Hydroxybutyrate:NAD+ oxidoreductase | H(+) + NADH(2-) + 2-oxobutanoate ⇌ 2-hydroxybutyrate + NAD(+) | intracellular | 1.1.1.27 | SAV0241 or SAV2602 | -
Succinate:CoA ligase (ADP-forming) | ADP + phosphate + succinyl-CoA(5-) ⇌ CoA + succinate(2-) + ATP | intracellular | 6.2.1.4, 6.2.1.5 | SAV1245 or SAV1246 | -
Succinate:CoA ligase (GDP-forming) | H(+) + CoA + succinate(2-) + GTP ⇌ GDP(2-) + phosphate + succinyl-CoA(5-) | intracellular | 6.2.1.4 | SAV1245 or SAV1246 | -

Subsystem: Propanoate metabolism